AGORA2 Klebsiella pneumoniae JH1: Purine catabolism
Organism: Klebsiella pneumoniae JH1
16 reactions and 23 genes.
Reactions are grouped by the subsystem they have in other AGORA2 strains.

reaction | equation | compartment | EC | gene rule | PMID
5aizc decarboxylase | 5-amino-1-(5-phospho-D-ribosyl)imidazole-4-carboxylate + H+ → 5-amino-1-(5-phospho-D-ribosyl)imidazole + CO2 | cytoplasm | 4.1.1.21 | (JH1_RS0101185 and JH1_RS0101190) or JH1_RS0101185 or JH1_RS0101190 | -
5-Hydroxyisourate amidohydrolase | 5-Hydroxyisourate + H2O ⇌ 5-Hydroxy-2-oxo-4-ureido-2,5-dihydro-1H-imidazole-5-carboxylate + H+ | cytoplasm | - | WP_004176586.1 or JH1_RS0112895 or WP_004186688.1 | -
Adenosine Deaminase | Adenosine + H2O + H+ → Inosine + Ammonium | cytoplasm | 3.5.4.4 | WP_004151209.1 or JH1_RS0112040 | -
Purine-Nucleoside Phosphorylase (Inosine) | Inosine + phosphate ⇌ Hypoxanthine + alpha-D-Ribose 1-phosphate | cytoplasm | 2.4.2.1, 2.4.2.15 | JH1_RS0118955 or WP_002887789.1 | -
Purine-Nucleoside Phosphorylase (Deoxyinosine) | Deoxyinosine + phosphate ⇌ 2-Deoxy-D-ribose 1-phosphate + Hypoxanthine | cytoplasm | 2.4.2.1, 2.4.2.4 | JH1_RS0118955 or WP_002887789.1 | -
Purine-Nucleoside Phosphorylase (Deoxyadenosine) | 2-deoxyadenosine + phosphate ⇌ 2-Deoxy-D-ribose 1-phosphate + Adenine | cytoplasm | 2.4.2.1 | JH1_RS0118955 or WP_002887789.1 | -
Purine-Nucleoside Phosphorylase (Deoxyguanosine) | Deoxyguanosine + phosphate ⇌ 2-Deoxy-D-ribose 1-phosphate + Guanine | cytoplasm | 2.4.2.1, 2.4.2.4 | JH1_RS0118955 or WP_002887789.1 | -
Guanine Deaminase | Guanine + H2O + H+ → Ammonium + Xanthine | cytoplasm | 3.5.4.3 | JH1_RS0111165 or WP_004184146.1 or WP_004151209.1 or JH1_RS0112040 | -
Xanthine phosphoribosyltransferase, reversible | Diphosphate + Xanthosine 5-phosphate ⇌ 5-Phospho-alpha-D-ribose 1-diphosphate + Xanthine | cytoplasm | 2.4.2.22, 2.4.2.8 | JH1_RS0124555 or JH1_RS0122850 or WP_002889733.1 | -
Purine-Nucleoside Phosphorylase (Guanosine) | Guanosine + phosphate ⇌ Guanine + alpha-D-Ribose 1-phosphate | cytoplasm | 2.4.2.1, 2.4.2.15 | JH1_RS0118955 or WP_002887789.1 | -
Purine nucleoside:orthophosphate ribosyltransferase | Nebularine + phosphate ⇌ Purine + alpha-D-Ribose 1-phosphate | cytoplasm | - | WP_002887789.1 | -
adenosine hydrolase | Adenosine + H2O → Adenine + D-ribose | cytoplasm | 3.2.2.8 | JH1_RS0118755 or JH1_RS0111780 or JH1_RS0105190 or WP_004184774.1 | -
allantoinase | Allantoin + H2O → allantoate + H+ | cytoplasm | 3.5.2.5 | WP_004179983.1 | -
Allantoate amidinohydrolase | allantoate + H2O ⇌ (-)-Ureidoglycolate + Urea | cytoplasm | 3.5.3.4 | WP_004183469.1 | -
(S)(+)-Allantoin racemase | Allantoin ⇌ (R)-Allantoin | cytoplasm | - | JH1_RS0111150 | -
5-Nucleotidase (IMP) | H2O + IMP → Inosine + phosphate | cytoplasm | 3.1.3.5, 3.1.3.99 | JH1_RS0102125 or JH1_RS0101105 | -